Reactions with no subsystem in Lachnospiraceae bacterium JC7 (part 2 of 2)
Subsystem of 1165092.0 (lanl/friendlyNets), a genome-scale metabolic model of Lachnospiraceae bacterium JC7. It holds 251 reactions and 190 genes.

118. CDP-diacylglycerol synthetase (n-C14:0), EC 2.7.7.41
   CTP + 1,2-ditetradecanoyl-sn-glycerol 3-phosphate → PPi + H+ + CDP-1,2-ditetradecanoylglycerol  (cytosol)
   Genes: ETP73855.1

119. isohexadecanoyl-phosphatidate cytidylyltransferase, EC 2.7.7.41
   1,2-diisohexadecanoyl-sn-glycerol 3-phosphate + CTP → PPi + H+ + CDP-1,2-diisohexadecanoylglycerol  (cytosol)
   Genes: ETP73855.1

120. Lactose galactohydrolase, EC 3.2.1.108, 3.2.1.23
   LACT + H2O ⇌ D-Glucose + Galactose  (cytosol)
   Genes: ETP73241.1 or ETP73723.1

121. Maltodextrin glucosidase (maltotetraose)
   H2O + Maltotetraose ⇌ D-Glucose + Amylotriose  (cytosol)
   Genes: ETP72060.1

122. Maltodextrin glucosidase (maltoheptaose)
   Maltoheptaose + H2O ⇌ D-Glucose + Maltohexaose  (cytosol)
   Genes: ETP72060.1

123. Amylomaltase (maltohexaose), EC 2.4.1.25
   Maltose + Maltohexaose ⇌ D-Glucose + Maltoheptaose  (cytosol)
   Genes: ETP73589.1

124. Maltodextrin phosphorylase (maltohexaose)
   Phosphate + Maltohexaose ⇌ Glucose-1-phosphate + Maltopentaose  (cytosol)
   Genes: ETP72409.1

125. Maltodextrin phosphorylase (maltopentaose)
   Maltopentaose + Phosphate ⇌ Glucose-1-phosphate + Maltotetraose  (cytosol)
   Genes: ETP72409.1

126. 1,4-alpha-glucan-branching enzyme
   Phosphate + Glycogen ⇌ Glucose-1-phosphate + glycogen(n-1)  (cytosol)
   Genes: ETP72409.1

127. glycogen synthase (ADPGlc), EC 2.4.1.21
   glycogen(n-1) + ADPglucose ⇌ Glycogen + ADP  (cytosol)
   Genes: ETP71874.1

128. CDP-diacylglycerol synthetase (n-C14:1), EC 2.7.7.41
   1,2-ditetradec-7-enoyl-sn-glycerol 3-phosphate + CTP → CDP-1,2-ditetradec-7-enoylglycerol + PPi + H+  (cytosol)
   Genes: ETP73855.1

129. 13-methyl-3-oxo-tetra-decanoyl-ACP:NADP+ oxidoreductase, EC 1.1.1.0
   13-methyl-3-oxo-tetra-decanoyl-ACP + NADPH + H+ ⇌ 13-methyl-3-hydroxy-tetra-decanoyl-ACP + NADP  (cytosol)
   Genes: ETP71527.1

130. 13-methyl-3-hydroxy-tetra-decanoyl-ACP hydro-lyase, EC 4.2.1.0
   13-methyl-3-hydroxy-tetra-decanoyl-ACP ⇌ 13-methyl-trans-tetra-dec-2-enoyl-ACP + H2O  (cytosol)
   Genes: ETP72034.1

131. 8-methyl-3-oxo-nonanoyl-ACP:NADP+ oxidoreductase, EC 1.1.1.0
   8-methyl-3-oxo-nonanoyl-ACP + NADPH + H+ ⇌ 8-methyl-3-hydroxy-nonanoyl-ACP + NADP  (cytosol)
   Genes: ETP71527.1

132. NAD kinase (dTTP), EC 2.7.1.23
   TTP + NAD → dTDP + NADP + H+  (cytosol)
   Genes: ETP71871.1

133. methionyl aminopeptidase
   gly-pro-L + H2O → Glycine + L-Proline  (cytosol)
   Genes: ETP70845.1 or ETP70892.1

134. isotetradecanoyl-phosphatidate cytidylyltransferase, EC 2.7.7.41
   1,2-diisotetradecanoyl-sn-glycerol 3-phosphate + CTP → PPi + H+ + CDP-1,2-diisotetradecanoylglycerol  (cytosol)
   Genes: ETP73855.1

135. lactate oxidation, EC 1.1.2.3
   L-Lactate + Ubiquinone-8 → Ubiquinol-8 + Pyruvate  (cytosol)
   Genes: ETP73047.1

136. UTP:pyruvate 2-O-phosphotransferase, EC 2.7.1.40
   UTP + Pyruvate → UDP + Phosphoenolpyruvate + H+  (cytosol)
   Genes: ETP72378.1

137. pyruvate ferredoxin oxidoreductase, EC 1.2.7.1
   Reducedferredoxin + CO2 + Acetyl-CoA + H+ ⇌ Oxidizedferredoxin + CoA + Pyruvate  (cytosol)
   Genes: ETP73748.1

138. CTP:pyruvate 2-O-phosphotransferase, EC 2.7.1.40
   Pyruvate + CTP → Phosphoenolpyruvate + H+ + CDP  (cytosol)
   Genes: ETP72378.1

139. pyruvate carboxylase
   H2O + ATP + CO2 + Pyruvate → ADP + Phosphate + Oxaloacetate + 2 H+  (cytosol)

140. 4-methyl-3-oxo-pentanoyl-ACP:NADP+ oxidoreductase, EC 1.1.1.0
   4-methyl-3-oxo-pentanoyl-ACP + NADPH + H+ ⇌ 4-methyl-3-hydroxy-pentanoyl-ACP + NADP  (cytosol)
   Genes: ETP71527.1

141. 10-methyl-3-oxo-undecanoyl-ACP:NADP+ oxidoreductase, EC 1.1.1.0
   10-methyl-3-oxo-undecanoyl-ACP + NADPH + H+ ⇌ 10-methyl-3-hydroxy-undecanoyl-ACP + NADP  (cytosol)
   Genes: ETP71527.1

142. 5-methyl-3-oxo-hexanoyl-ACP:NADP+ oxidoreductase, EC 1.1.1.0
   5-methyl-3-oxo-hexanoyl-ACP + NADPH + H+ ⇌ 5-methyl-3-hydroxy-hexanoyl-ACP + NADP  (cytosol)
   Genes: ETP71527.1

143. isoheptadecanoyl-lipoteichoic acid synthesis (n=24), linked, unsubstituted, EC 2.7.8.12
   Diglucosyl-1,2 diisoheptadecanoylglycerol + 24 CDPglycerol ⇌ Isoheptadecanoyllipoteichoic acid (n=24), linked, unsubstituted + 24 CMP + 24 H+  (cytosol)
   Genes: ETP71249.1

144. Undecaprenyl-diphospho-N-acetylmuramoyl-(N-acetylglucosamine)-, EC 6.3.1.2
   Undecaprenyl-diphospho-N-acetylmuramoyl-(N-acetylglucosamine)-L-alanyl-D-glutamyl-L-lysyl-D-alanyl-D-alanine + ATP + NH3 → Undecaprenyl-diphospho-N-acetylmuramoyl-(N-acetylglucosamine)-L-alanyl-D-glutaminyl-L-lysyl-D-alanyl-D-alanine + ADP + Phosphate + H+  (cytosol)
   Genes: ETP73643.1

145. guanylate kinase (GMP:dATP)
   H+ + dATP + GMP ⇌ GDP + dADP  (cytosol)
   Genes: ETP73360.1

146. Isomaltose 6-alpha-D-glucanohydrolase, EC 3.2.1.10
   Brachiose + H2O → 2 D-Glucose  (cytosol)
   Genes: ETP72060.1

147. RNA transcription
   → RNA transcription  (cytosol)
   Genes: (ETP72493.1 or ETP72494.1) and ETP71410.1 and ETP73846.1 and (ETP73736.1 or ETP72049.1 or ETP73618.1 or ETP72845.1) and (ETP71303.1 or ETP73732.1) and (ETP72493.1 or ETP72494.1) and ETP73188.1

148. murein D,D-carboxypeptidase (murein5p4p) (periplasm), EC 3.4.16.4
   two linked disacharide pentapeptide and tetrapeptide murein units (uncrosslinked, middle of chain) + H2O ⇌ D-Alanine + two linked disacharide tetrapeptide murein units (uncrosslinked, middle of chain)  (cytosol)
   Genes: ETP73784.1 or ETP72026.1 or ETP72402.1 or ETP73206.1

149. UDP-N-acetylmuramoyl-L-alanyl-D-gamma-glutamyl-meso-2,6-diaminopimelate-D-alanine L,D-carboxypeptidase
   UDP-N-acetylmuramoyl-L-alanyl-D-gamma-glutamyl-meso-2,6-diaminopimelate-D-alanine + H2O ⇌ UDP-N-acetylmuramoyl-L-alanyl-D-gamma-glutamyl-meso-2-6-diaminopimelate + D-Alanine  (cytosol)
   Genes: ETP71178.1

150. murein D,D-carboxypeptidase (murein5px4p) (periplasm), EC 3.4.16.4
   two disacharide linked murein units, pentapeptide crosslinked tetrapeptide (A2pm->D-ala) (middle of chain) + H2O ⇌ D-Alanine + two disacharide linked murein units, tetrapeptide corsslinked tetrapeptide (A2pm->D-ala) (middle of chain)  (cytosol)
   Genes: ETP73784.1 or ETP72026.1 or ETP72402.1 or ETP73206.1

151. D-alanine-poly(phosphoribitol) ligase, EC 6.1.1.13
   45 ATP + 45 D-Alanine + Prenol-45n teichoic acid → 45 PPi + 45 AMP + 90 H+ + Prenol-45n teichoic acid-alanine substituted  (cytosol)

152. stearoyl-lipoteichoic acid synthesis (n=24), unlinked, D-alanine substituted
   24 ATP + 24 D-Alanine + Stearoyllipoteichoic acid (n=24), linked, unsubstituted → 24 PPi + 24 AMP + 48 H+ + Stearoyllipoteichoic acid (n=24), linked, D-alanine substituted  (cytosol)

153. murein D,D-endopeptidase (murein4px4p) (periplasm)
   two disacharide linked murein units, tetrapeptide corsslinked tetrapeptide (A2pm->D-ala) (middle of chain) + H2O ⇌ two linked disacharide tetrapeptide murein units (uncrosslinked, middle of chain)  (cytosol)
   Genes: ETP73784.1 or ETP72026.1 or ETP72402.1 or ETP73206.1

154. 3-hydroxyacyl-[acyl-carrier-protein] dehydratase (n-C18:1), EC 4.2.1.61
   (R)-3-hydroxy-cis-vacc-11-enoyl-[acyl-carrier protein] ⇌ trans-3-cis-11-vacceoyl-[acyl-carrier protein] + H2O  (cytosol)
   Genes: ETP72034.1

155. CDP-diacylglycerol synthetase (n-C12:0), EC 2.7.7.41
   1,2-didodecanoyl-sn-glycerol 3-phosphate + CTP → CDP-1,2-didodecanoylglycerol + PPi + H+  (cytosol)
   Genes: ETP73855.1

156. 7-methyl-3-oxo-octanoyl-ACP:NADP+ oxidoreductase, EC 1.1.1.0
   7-methyl-3-oxo-octanoyl-ACP + NADPH + H+ ⇌ NADP + 7-methyl-3-hydroxy-octanoyl-ACP  (cytosol)
   Genes: ETP71527.1

157. 7-methyl-3-hydroxy-octanoyl-ACP hydro-lyase, EC 4.2.1.0
   7-methyl-3-hydroxy-octanoyl-ACP ⇌ 7-methyl-trans-oct-2-enoyl-ACP + H2O  (cytosol)
   Genes: ETP72034.1

158. aminopeptidase, EC 3.4.13.18
   Ala-Leu + H2O → L-Alanine + L-Leucine  (cytosol)
   Genes: ETP70845.1 or ETP70892.1

159. isotetradecanoyl-lipoteichoic acid synthesis (n=24), linked, unsubstituted, EC 2.7.8.12
   Diglucosyl-1,2 diisotetradecanoylglycerol + 24 CDPglycerol ⇌ Isotetradecanoyllipoteichoic acid (n=24), linked, unsubstituted + 24 CMP + 24 H+  (cytosol)
   Genes: ETP71249.1

160. Protein biosynthesis
   → Protein biosynthesis  (cytosol)
   Genes: (ETP72371.1 and ETP71271.1 and (ETP71590.1 or ETP70957.1 or ETP70833.1) and ETP71447.1 and ETP72870.1 and ETP73536.1 and (ETP71086.1 or ETP71117.1) and ETP73793.1 and ETP71062.1 and ETP71064.1 and ETP73872.1 and ETP73760.1 and ETP70838.1 and ETP73925.1 and ETP73874.1 and ETP71306.1 and ETP71295.1 and ETP72370.1 and ETP71113.1 and ETP72320.1 and ETP73926.1 and ETP71116.1 and ETP71090.1 and ETP71296.1 and ETP71089.1 and ETP71311.1 and ETP71710.1 and ETP72003.1 and ETP71110.1 and ETP71409.1 and ETP71449.1 and ETP73832.1 and ETP71087.1 and ETP71108.1 and ETP72410.1 and ETP71061.1 and ETP73837.1 and ETP71088.1 and ETP72318.1 and ETP73759.1 and ETP71114.1 and ETP73950.1 and ETP72634.1 and ETP71111.1 and ETP73841.1 and ETP73537.1 and (ETP71066.1 or ETP71065.1) and ETP73516.1 and ETP70839.1 and ETP71445.1 and ETP72490.1 and ETP71933.1 and ETP73181.1 and ETP71063.1 and ETP71302.1 and ETP71304.1 and ETP73179.1 and ETP73586.1 and ETP73353.1 and ETP72491.1 and ETP71934.1 and ETP71305.1 and ETP71115.1 and ETP73941.1 and ETP71112.1 and ETP73792.1 and ETP71109.1) or ETP73535.1 or ETP73507.1 or ETP73538.1

161. 14-methyl-3-oxo-pentadecanoyl-ACP:NADP+ oxidoreductase, EC 1.1.1.0
   14-methyl-3-oxo-pentadecanoyl-ACP + NADPH + H+ ⇌ 14-methyl-3-hydroxy-pentadecanoyl-ACP + NADP  (cytosol)
   Genes: ETP71527.1

162. polyphosphate kinase, EC 2.7.4.1
   ATP + Phosphate ⇌ ADP + PPi  (cytosol)
   Genes: ETP72745.1

163. dTDP-6-deoxy-L-mannose:NADP+ 4-oxidoreductase, EC 1.1.1.133
   GDP-L-rhamnose + NADP ⇌ GDP-4-oxo-L-rhamnose + NADPH + H+  (cytosol)
   Genes: ETP72721.1

164. 6-methyl-3-oxo-octanoyl-ACP:NADP+ oxidoreductase, EC 1.1.1.0
   6-methyl-3-oxo-octanoyl-ACP + NADPH + H+ ⇌ NADP + 6-methyl-3-hydroxy-octanoyl-ACP  (cytosol)
   Genes: ETP71527.1

165. 6-methyl-3-hydroxy-octanoyl-ACP hydro-lyase, EC 4.2.1.0
   6-methyl-3-hydroxy-octanoyl-ACP ⇌ 6-methyl-trans-oct-2-enoyl-ACP + H2O  (cytosol)
   Genes: ETP72034.1

166. CDP-diacylglycerol synthetase (n-C16:1), EC 2.7.7.41
   1,2-dihexadec-9-enoyl-sn-glycerol 3-phosphate + CTP → PPi + H+ + CDP-1,2-dihexadec-9-enoylglycerol  (cytosol)
   Genes: ETP73855.1

167. anteisopentadecanoyl-phosphatidate cytidylyltransferase, EC 2.7.7.41
   1,2-dianteisopentadecanoyl-sn-glycerol 3-phosphate + CTP → PPi + H+ + CDP-1,2-dianteisopentadecanoylglycerol  (cytosol)
   Genes: ETP73855.1

168. N-Acetyl-D-glucosamine(anhydrous)N-Acetylmuramyl-tripeptide amidase
   N-Acetyl-D-glucosamine(anhydrous)N-Acetylmuramyl-tripeptide + H2O ⇌ L-alanine-D-glutamate-meso-2,6-diaminoheptanedioate + N-Acetyl-D-glucosamine(anhydrous)N-Acetylmuramic acid  (cytosol)
   Genes: ETP72021.1 or ETP73101.1

169. anhydrous-N-Acetylmuramyl-tripeptide amidase
   1,6-anhydrous-N-Acetylmuramyl-tripeptide + H2O ⇌ 1,6-anhydrous-N-Acetylmuramate + L-alanine-D-glutamate-meso-2,6-diaminoheptanedioate  (cytosol)
   Genes: ETP72021.1 or ETP73101.1

170. anhydrous-N-Acetylmuramyl-tetrapeptide amidase
   1,6-anhydrous-N-Acetylmuramyl-tetrapeptide + H2O ⇌ L-alanine-D-glutamate-meso-2,6-diaminoheptanedioate-D-alanine + 1,6-anhydrous-N-Acetylmuramate  (cytosol)
   Genes: ETP72021.1 or ETP73101.1

171. N-Acetyl-D-glucosamine(anhydrous)N-Acetylmuramyl-tetrapeptide amidase
   N-Acetyl-D-glucosamine(anhydrous)N-Acetylmuramyl-tetrapeptide + H2O ⇌ L-alanine-D-glutamate-meso-2,6-diaminoheptanedioate-D-alanine + N-Acetyl-D-glucosamine(anhydrous)N-Acetylmuramic acid  (cytosol)
   Genes: ETP72021.1 or ETP73101.1

172. 12-methyl-3-oxo-tetra-decanoyl-ACP:NADP+ oxidoreductase, EC 1.1.1.0
   12-methyl-3-oxo-tetra-decanoyl-ACP + NADPH + H+ ⇌ NADP + 12-methyl-3-hydroxy-tetra-decanoyl-ACP  (cytosol)
   Genes: ETP71527.1

173. 12-methyl-3-hydroxy-tetra-decanoyl-ACP hydro-lyase, EC 4.2.1.0
   12-methyl-3-hydroxy-tetra-decanoyl-ACP ⇌ 12-methyl-trans-tetra-dec-2-enoyl-ACP + H2O  (cytosol)
   Genes: ETP72034.1

174. Lysophospholipase L2 (2-acylglycerophosphoglycerol, n-C14:1), EC 3.1.1.5
   2-Acyl-sn-glycero-3-phosphoglycerol tetradec-7-enoyl + H2O → H+ + Glycerophosphoglycerol + tetradecenoate  (cytosol)
   Genes: ETP70884.1 or ETP71749.1 or ETP70853.1

175. 14-methyl-3-oxo-hexa-decanoyl-ACP:NADP+ oxidoreductase, EC 1.1.1.0
   14-methyl-3-oxo-hexa-decanoyl-ACP + NADPH + H+ ⇌ 14-methyl-3-hydroxy-hexa-decanoyl-ACP + NADP  (cytosol)
   Genes: ETP71527.1

176. 1-Deoxy-D-xylulose kinase, EC 2.7.1.-
   1-Deoxy-D-xylulose + ATP → ADP + H+ + 1-deoxy-D-xylulose5-phosphate  (cytosol)
   Genes: ETP71542.1

177. Maltodextrin glucosidase (dextrin)
   Dextrin + 5 H2O → 6 D-Glucose  (cytosol)
   Genes: ETP72060.1

178. 3-Phospho-D-glyceroyl phosphate phosphohydrolase, EC 3.6.1.7
   H2O + 1,3-Bisphospho-D-glycerate → Phosphate + H+ + 3-Phosphoglycerate  (cytosol)
   Genes: ETP73870.1

179. 11-methyl-3-oxo-dodecanoyl-ACP:NADP+ oxidoreductase, EC 1.1.1.0
   11-methyl-3-oxo-dodecanoyl-ACP + NADPH + H+ ⇌ 11-methyl-3-hydroxy-dodecanoyl-ACP + NADP  (cytosol)
   Genes: ETP71527.1

180. 15-methyl-3-oxo-hexa-decanoyl-ACP:NADP+ oxidoreductase, EC 1.1.1.0
   15-methyl-3-oxo-hexa-decanoyl-ACP + NADPH + H+ ⇌ 15-methyl-3-hydroxy-hexa-decanoyl-ACP + NADP  (cytosol)
   Genes: ETP71527.1

181. ATP:D-fructose 6-phosphotransferase, EC 2.7.1.1, 2.7.1.4
   D-Fructose + ATP → ADP + H+ + D-fructose-6-phosphate  (cytosol)
   Genes: ETP73394.1

182. D-mannose-6-phosphate aldose-ketose-isomerase, EC 5.3.1.8
   D-mannose-6-phosphate ⇌ D-fructose-6-phosphate  (cytosol)
   Genes: ETP72575.1

183. D-glucose-6-phosphate aldose-ketose-isomerase, EC 5.3.1.9
   D-glucose-6-phosphate ⇌ D-fructose-6-phosphate  (cytosol)
   Genes: ETP73417.1

184. Arbutin 6-phosphate glucohydrolase, EC 3.2.1.86
   H2O + Arbutin-6P ⇌ D-glucose-6-phosphate + Quinol  (cytosol)
   Genes: ETP72264.1 or ETP72091.1

185. 1-octadec-7-enoyl-sn-glycerol 3-phosphate O-acyltransferase (n-C18:1), EC 2.3.1.51
   Octadecenoyl-ACP + H+ + 1-octadec-11-enoyl-sn-glycerol 3-phosphate → 1,2-dioctadec-11-enoyl-sn-glycerol 3-phosphate + ACP  (cytosol)
   Genes: ETP72743.1

186. CDP-diacylglycerol synthetase (n-C18:1), EC 2.7.7.41
   CTP + 1,2-dioctadec-11-enoyl-sn-glycerol 3-phosphate → PPi + H+ + CDP-1,2-dioctadec-11-enoylglycerol  (cytosol)
   Genes: ETP73855.1

187. 6-phospho-beta-glucosidase
   H2O + Salicin-6P → D-glucose-6-phosphate + Saligenin  (cytosol)
   Genes: ETP72264.1 or ETP72091.1

188. anteisoheptadecanoyl-phosphatidate cytidylyltransferase, EC 2.7.7.41
   1,2-dianteisoheptadecanoyl-sn-glycerol 3-phosphate + CTP → PPi + H+ + CDP-1,2-dianteisoheptadecanoylglycerol  (cytosol)
   Genes: ETP73855.1

189. 3-hydroxyacyl-[acyl-carrier-protein] dehydratase (n-C18:0), EC 4.2.1.61
   R-3-Hydroxyoctadecanoyl-acyl-carrierprotein- ⇌ trans-octadec-2-enoyl-[acyl-carrier protein] + H2O  (cytosol)
   Genes: ETP72034.1

190. 3-Oxooctodecanoyl-ACP:malonyl-[acyl-carrier-protein] C-acyltransferase (decarboxylating), EC 2.3.1.0
   hexadecanoyl-acp + Malonyl-acyl-carrierprotein- → CO2 + ACP + 3-Oxooctodecanoyl-ACP  (cytosol)
   Genes: ETP72035.1

191. 3-Hydroxyoctodecanoyl-ACP:NADP+ oxidoreductase, EC 1.1.1.0
   3-Oxooctodecanoyl-ACP + NADPH + H+ ⇌ 3-Hydroxyoctodecanoyl-ACP + NADP  (cytosol)
   Genes: ETP72036.1 or ETP71527.1

192. trans-Octodec-2-enoyl-ACP hydro-lyase, EC 4.2.1.0
   3-Hydroxyoctodecanoyl-ACP ⇌ trans-Octodec-2-enoyl-ACP + H2O  (cytosol)
   Genes: ETP72034.1

193. anteisopentadecanoyl-lipoteichoic acid synthesis (n=24), linked, unsubstituted, EC 2.7.8.12
   Diglucosyl-1,2 dianteisopentadecanoylglycerol + 24 CDPglycerol ⇌ Anteisopentadecanoyllipoteichoic acid (n=24), linked, unsubstituted + 24 CMP + 24 H+  (cytosol)
   Genes: ETP71249.1

194. 9-methyl-3-oxo-decanoyl-ACP:NADP+ oxidoreductase, EC 1.1.1.0
   9-methyl-3-oxo-decanoyl-ACP + NADPH + H+ ⇌ 9-methyl-3-hydroxy-decanoyl-ACP + NADP  (cytosol)
   Genes: ETP71527.1

195. 9-methyl-3-hydroxy-decanoyl-ACP hydro-lyase, EC 4.2.1.0
   9-methyl-3-hydroxy-decanoyl-ACP ⇌ 9-methyl-trans-dec-2-enoyl-ACP + H2O  (cytosol)
   Genes: ETP72034.1

196. anteisoheptadecanoyl-lipoteichoic acid synthesis (n=24), linked, unsubstituted, EC 2.7.8.12
   Diglucosyl-1,2 dianteisoheptadecanoylglycerol + 24 CDPglycerol ⇌ Anteisoheptadecanoyllipoteichoic acid (n=24), linked, unsubstituted + 24 CMP + 24 H+  (cytosol)
   Genes: ETP71249.1

197. Lysophospholipase L2 (2-acylglycerophosphoethanolamine, n-C14:1), EC 3.1.1.5
   2-Acyl-sn-glycero-3-phosphoethanolamine tetradec-7-enoyl + H2O → H+ + Glycerophosphoethanolamine + tetradecenoate  (cytosol)
   Genes: ETP70884.1 or ETP71749.1 or ETP70853.1

198. CDP-diacylglycerol synthetase (n-C16:0), EC 2.7.7.41
   1,2-dihexadecanoyl-sn-glycerol 3-phosphate + CTP → PPi + H+ + CDP-1,2-dihexadecanoylglycerol  (cytosol)
   Genes: ETP73855.1

199. Glycolate oxidase
   Glycolate + Ubiquinone-8 ⇌ Glyoxalate + Ubiquinol-8  (cytosol)
   Genes: ETP73046.1

200. RXN-13329
   NH3 + Glyoxalate → Iminoglycine + H2O  (cytosol)

201. PPTT, EC 2.5.1.-, 2.5.1.33
   Isopentenyldiphosphate + pendp → PPi + H+ + all-trans-Hexaprenyl diphosphate  (cytosol)
   Genes: ETP71596.1

202. trans-hexaprenyltranstransferase, EC 2.5.1.-, 2.5.1.30
   Isopentenyldiphosphate + all-trans-Hexaprenyl diphosphate → all-trans-Heptaprenyl diphosphate + PPi + H+  (cytosol)
   Genes: ETP71596.1

203. rxn12008, EC 2.5.1.-
   Isopentenyldiphosphate + all-trans-Heptaprenyl diphosphate → Farnesylfarnesylgeraniol + PPi + H+  (cytosol)

204. Glycerone phosphate phosphohydrolase (alkaline optimum), EC 3.1.3.1, 3.1.3.2
   H2O + Glycerone-phosphate → Phosphate + Glycerone  (cytosol)
   Genes: ETP73329.1

205. isopentadecanoyl-lipoteichoic acid synthesis (n=24), linked, unsubstituted, EC 2.7.8.12
   Diglucosyl-1,2 diisopentadecanoylglycerol + 24 CDPglycerol ⇌ Isopentadecanoyllipoteichoic acid (n=24), linked, unsubstituted + 24 CMP + 24 H+  (cytosol)
   Genes: ETP71249.1

206. Lysophospholipase L1 (2-acylglycerophosphoethanolamine, n-C18:0) (periplasm), EC 3.1.1.5
   H2O + H+ + L-2-Lysophosphatidylethanolamine → Glycerophosphoethanolamine + ocdca  (cytosol)
   Genes: ETP70884.1 or ETP71749.1 or ETP70853.1

207. isopentadecanoyl-phosphatidate cytidylyltransferase, EC 2.7.7.41
   1,2-diisopentadecanoyl-sn-glycerol 3-phosphate + CTP → PPi + H+ + CDP-1,2-diisopentadecanoylglycerol  (cytosol)
   Genes: ETP73855.1

208. Lysophospholipase L2 (2-acylglycerophosphotidate, n-C14:1), EC 3.1.1.5
   2-tetradec-7-enoyl-sn-glycerol 3-phosphate + H2O → 2 H+ + Glycerol-3-phosphate + tetradecenoate  (cytosol)
   Genes: ETP70884.1 or ETP71749.1 or ETP70853.1

209. murein D,D-endopeptidase (murein4px4px4p) (periplasm)
   three disacharide linked murein units (tetrapeptide crosslinked tetrapeptide (A2pm->D-ala) & tetrapeptide corsslinked tetrapeptide (A2pm->D-ala)) (middle of chain) + H2O ⇌ three disacharide linked murein units (tetrapeptide crosslinked tetrapeptide (A2pm->D-ala), one uncrosslinked tetrapaptide) (middle of chain)  (cytosol)
   Genes: ETP73784.1 or ETP72026.1 or ETP72402.1 or ETP73206.1

210. 6-methyl-3-oxo-heptanoyl-ACP:NADP+ oxidoreductase, EC 1.1.1.0
   6-methyl-3-oxo-heptanoyl-ACP + NADPH + H+ ⇌ 6-methyl-3-hydroxy-heptanoyl-ACP + NADP  (cytosol)
   Genes: ETP71527.1

211. 6-phospho-beta-D-glucosyl-(1->4)-D-glucose 6-phosphoglucohydrolase, EC 3.2.1.86
   cellobiose 6-phoshate + H2O → D-Glucose + D-glucose-6-phosphate  (cytosol)
   Genes: ETP72264.1 or ETP72091.1

212. myristoyl-lipoteichoic acid synthesis (n=24), linked, unsubstituted, EC 2.7.8.12
   Diglucosyl-1,2 dimyristoylglycerol + 24 CDPglycerol ⇌ Myristoyllipoteichoic acid (n=24), linked, unsubstituted + 24 CMP + 24 H+  (cytosol)
   Genes: ETP71249.1

213. Undecaprenyl-diphospho-N-acetylmuramoyl-(N-acetylglucosamine)-, EC 6.3.1.2
   ATP + NH3 + Undecaprenyl-diphospho-N-acetylmuramoyl--N-acetylglucosamine-L-ala-D-glu-meso-2-6-diaminopimeloyl-D-ala-D-ala → Undecaprenyl-diphospho-N-acetylmuramoyl-(N-acetylglucosamine)-L-alanyl-D-glutaminyl-meso-2,6-diaminopimeloyl-D-alanyl-D-alanine + ADP + Phosphate + H+  (cytosol)
   Genes: ETP73643.1

214. CDP-glycerol:poly(glycerophosphate) glycerophosphotransferase, EC 2.7.8.12
   N-Acetyl-beta-D-mannosaminyl-1,4-N-acetyl-D- glucosaminyldiphosphoundecaprenol + 45 CDPglycerol ⇌ 45 CMP + 45 H+ + Prenol-45n teichoic acid  (cytosol)
   Genes: ETP71249.1

215. Poly(glycerol-phosphate) alpha-glucosyltransferase, EC 2.4.1.52
   45 UDP-glucose + Prenol-45n teichoic acid → 45 UDP + Prenol-45n teichoic acid-glucose substituted  (cytosol)

216. 3-hydroxyacyl-[acyl-carrier-protein] dehydratase (n-C14:1), EC 4.2.1.61
   (R)-3-hydroxy-cis-myristol-7-eoyl-[acyl-carrier protein] ⇌ trans-3-cis-7-myristoleoyl-[acyl-carrier protein] + H2O  (cytosol)
   Genes: ETP72034.1

217. 8-methyl-3-oxo-decanoyl-ACP:NADP+ oxidoreductase, EC 1.1.1.0
   8-methyl-3-oxo-decanoyl-ACP + NADPH + H+ ⇌ 8-methyl-3-hydroxy-decanoyl-ACP + NADP  (cytosol)
   Genes: ETP71527.1

218. palmitoyl-lipoteichoic acid synthesis (n=24), linked, unsubstituted, EC 2.7.8.12
   Diglucosyl-1,2 dipalmitoylglycerol + 24 CDPglycerol ⇌ Palmitoyllipoteichoic acid (n=24), linked, unsubstituted + 24 CMP + 24 H+  (cytosol)
   Genes: ETP71249.1

219. 4-methyl-3-oxo-hexanoyl-ACP:NADP+ oxidoreductase, EC 1.1.1.0
   4-methyl-3-oxo-hexanoyl-ACP + NADPH + H+ ⇌ 4-methyl-3-hydroxy-hexanoyl-ACP + NADP  (cytosol)
   Genes: ETP71527.1

220. Cystathionine L-homocysteine-lyase (deaminating), EC 4.4.1.8
   H2O + Cystathionine → NH3 + Pyruvate + Homocysteine  (cytosol)
   Genes: ETP73118.1

221. isoheptadecanoyl-phosphatidate cytidylyltransferase, EC 2.7.7.41
   1,2-diisoheptadecanoyl-sn-glycerol 3-phosphate + CTP → PPi + H+ + CDP-1,2-diisoheptadecanoylglycerol  (cytosol)
   Genes: ETP73855.1

222. 10-methyl-3-oxo-dodecanoyl-ACP:NADP+ oxidoreductase, EC 1.1.1.0
   10-methyl-3-oxo-dodecanoyl-ACP + NADPH + H+ ⇌ 10-methyl-3-hydroxy-dodecanoyl-ACP + NADP  (cytosol)
   Genes: ETP71527.1

223. 12-methyl-3-oxo-tridecanoyl-ACP:NADP+ oxidoreductase, EC 1.1.1.0
   12-methyl-3-oxo-tridecanoyl-ACP + NADPH + H+ ⇌ 12-methyl-3-hydroxy-tridecanoyl-ACP + NADP  (cytosol)
   Genes: ETP71527.1

224. polyphosphate kinase, EC 2.7.4.1
   ATP + PPi + H+ ⇌ ADP + Triphosphate  (cytosol)
   Genes: ETP72745.1

225. adenylate kinase (Inorganic triphosphate)
   Triphosphate + AMP ⇌ ADP + PPi  (cytosol)
   Genes: ETP70893.1

226. Nucleoside triphosphate pyrophosphorylase (dttp), EC 3.6.1.-
   H2O + TTP → PPi + 2 H+ + dTMP  (cytosol)
   Genes: ETP71899.1

227. (S)-2-Aceto-2-hydroxybutanoate pyruvate-lyase (carboxylating), EC 2.2.1.6
   2-Oxobutyrate + 2-Hydroxyethyl-ThPP ⇌ TPP + 2-Aceto-2-hydroxybutanoate  (cytosol)
   Genes: (ETP73341.1 or ETP73338.1) and (ETP73339.1 or ETP73342.1 or ETP71055.1 or ETP70980.1)

228. 4-(phosphonooxy)threonine:NAD oxidoreductase, EC 1.1.1.262
   NAD + 4-(Phosphonooxy)-threonine → 3-Amino-2-oxopropyl phosphate + NADH + CO2  (cytosol)
   Genes: ETP72301.1

229. rxn04132
   5-Hydroxyisourate + H2O → CO2 + H+ + (R)-Allantoin  (cytosol)

230. rxn04133
   H2O + 5-Hydroxyisourate → Allantoin + CO2 + H+  (cytosol)

231. O-Succinylbenzoyl-CoA 1,4-dihydroxy-2-naphthoate-lyase, EC 4.1.3.36
   Succinylbenzoyl-CoA → CoA + 1-4-Dihydroxy-2-naphthoate  (cytosol)

232. TECA4S
   30 UDP-N-acetyl-D-galactosamine + H2O + 30 UDP-glucose → 30 UDP + 30 H+ + 30 UMP + tcam  (cytosol)

233. Biotin synthase
   Dethiobiotin + H2O + ATP + 2 NAD + H2S → 2 NADH + PPi + AMP + 3 H+ + BIOT  (cytosol)

234. stearoyl-UDP-glucosyltransferase (monoglucosyl)
   1,2-Diacyl-sn-glycerol dioctadecanoyl + UDP-glucose → Monoglucosyl-1,2 distearoylglycerol + UDP  (cytosol)

235. stearoyl-UDP-glucosyltransferase (diglucosyl)
   UDP-glucose + Monoglucosyl-1,2 distearoylglycerol → UDP + Diglucosyl-1,2 distearoylglycerol  (cytosol)

236. stearoyl-lipoteichoic acid synthesis (n=24), linked, unsubstituted, EC 2.7.8.12
   Diglucosyl-1,2 distearoylglycerol + 24 CDPglycerol ⇌ Stearoyllipoteichoic acid (n=24), linked, unsubstituted + 24 CMP + 24 H+  (cytosol)
   Genes: ETP71249.1

237. stearoyl-lipoteichoic acid synthesis (n=24), linked, N-acetylglucosamine substituted, EC 2.7.8.-
   24 UDP-N-acetylglucosamine + Stearoyllipoteichoic acid (n=24), linked, unsubstituted → 24 UDP + Stearoyllipoteichoic acid (n=24), linked, N-acetyl-D-glucosamine  (cytosol)

238. stearoyl-lipoteichoic acid synthesis (n=24), linked, glucose substituted, EC 2.4.1.52
   24 UDP-glucose + Stearoyllipoteichoic acid (n=24), linked, unsubstituted → 24 UDP + Stearoyllipoteichoic acid (n=24), linked, glucose substituted  (cytosol)

239. diacylglycerol kinase (n-C18:0), EC 2.7.1.107
   ATP + 1,2-Diacyl-sn-glycerol dioctadecanoyl → ADP + 1,2-dioctadecanoyl-sn-glycerol 3-phosphate  (cytosol)

240. CDP-diacylglycerol synthetase (n-C18:0), EC 2.7.7.41
   1,2-dioctadecanoyl-sn-glycerol 3-phosphate + CTP → CDP-1,2-dioctadecanoylglycerol + PPi + H+  (cytosol)
   Genes: ETP73855.1

241. Adenosine 3',5'-bisphosphate 3'-phosphohydrolase, EC 3.1.3.7
   H2O + Adenosine 3-5-bisphosphate → Phosphate + AMP  (cytosol)

242. uridine phosphorylase
   Phosphate + Deoxyuridine → Uracil + Ribose 1-phosphate  (cytosol)

243. RXN-7678
   NADP + Chlorophyll b → NADPH + O2 + 7(1)-Hydroxychlorophyll a  (cytosol)

244. biotin-carboxyl-carrier-protein:carbon-dioxide ligase (ADP-forming), EC 6.3.4.14
   H2CO3 + Holo-[carboxylase] + ATP → Carboxybiotin-carboxyl-carrier protein + ADP + Phosphate + H+  (cytosol)
   Genes: ETP73492.1 and ETP71436.1 and ETP73491.1

245. Acetyl-CoA:carbon-dioxide ligase (ADP-forming), EC 6.4.1.2
   Acetyl-CoA + Carboxybiotin-carboxyl-carrier protein → Malonyl-CoA + Holo-[carboxylase]  (cytosol)
   Genes: (ETP73914.1 or ETP72040.1) and (ETP73914.1 or ETP72041.1)

246. fumarate reductase, EC 1.3.99.1
   Menaquinol 8 + Fumarate ⇌ Menaquinone 8 + Succinate  (cytosol)
   Genes: ETP73665.1 or ETP73532.1 or ETP73695.1 or ETP73293.1 or ETP72113.1 or ETP72704.1 or ETP73440.1

247. fumarate reductase, EC 1.3.99.1
   2-Demethylmenaquinol 8 + Fumarate ⇌ 2-Demethylmenaquinone 8 + Succinate  (cytosol)
   Genes: ETP73665.1 or ETP73532.1 or ETP73695.1 or ETP73293.1 or ETP72113.1 or ETP72704.1 or ETP73440.1

248. Glycolate oxidase
   Glycolate + 2-Demethylmenaquinone 8 → Glyoxalate + 2-Demethylmenaquinol 8  (cytosol)
   Genes: ETP73046.1

249. S-adenosylmethione:2-demethylmenaquinone methyltransferase
   S-Adenosyl-L-methionine + 2-Demethylmenaquinone 8 → S-Adenosyl-homocysteine + H+ + Menaquinone 8  (cytosol)

250. L-Lactate dehydrogenase (menaquinone), EC 1.1.2.3
   L-Lactate + Menaquinone 8 → Pyruvate + Menaquinol 8  (cytosol)
   Genes: ETP73047.1

251. Glycolate oxidase
   Glycolate + Menaquinone 8 → Glyoxalate + Menaquinol 8  (cytosol)
   Genes: ETP73046.1